One subsystem of AGORA 1.03 Bacteroides thetaiotaomicron VPI-5482, a genome-scale metabolic model of Bacteroides thetaiotaomicron VPI-5482: 9 reactions.

- chondroitin sulfate A (GalNAc4S-GlcA) proteoglycan + 2 H2O → 2 Dimer GalNAc4S-GlcA + Not degradable product CSABCPASE_A/B, Gal4S-Gal-Xyl-L-Ser-protein in the extracellular space. Chondroitin sulfate lyase ABC, CS_A, no gene assigned.
- Dimer GalNAc4S-GlcA + H2O → Dimer GalNAc-GlcA + H+ + sulfate in the extracellular space. chondro-4-sulfatase, no gene assigned.
- Dimer GalNAc-GlcA + H2O → N-acetyl-D-galactosamine + D-glucuronate in the extracellular space. beta-glucuronidase/ chondroitinase, no gene assigned.
- chondroitin sulfate B / dermatan sulfate (IdoA2S-GalNAc4S) proteoglycan + 2 H2O → Dimer GalNAc4S-GlcA + Not degradable product CSABCPASE_A/B, Gal4S-Gal-Xyl-L-Ser-protein + Dimer GalNAc4S-IdoA2S in the extracellular space. Chondroitin sulfate lyase ABC, CS_B, no gene assigned.
- Dimer GalNAc4S-IdoA2S + H2O → Dimer GalNAc-IdoA2S + H+ + sulfate in the extracellular space. chondro-4-sulfatase, no gene assigned.
- Dimer GalNAc-IdoA2S + H2O → Dimer GalNAc-IdoA + H+ + sulfate in the extracellular space. Iduronate 2-sulfatase, no gene assigned.
- Dimer GalNAc-IdoA + H2O → N-acetyl-D-galactosamine + L-iduronate in the extracellular space. L-iduronidase, no gene assigned.
- chondroitin sulfate C (GalNAc6S-GlcA) proteoglycan + 2 H2O → 2 Dimer GalNAc6S-GlcA + Not degradable product CSABCPASE_C, Gal6S-Gal-Xyl-L-Ser-protein in the extracellular space. Chondroitin sulfate lyase ABC, CS_C, no gene assigned.
- Dimer GalNAc6S-GlcA + H2O → Dimer GalNAc-GlcA + H+ + sulfate in the extracellular space. chondro-6-sulfatase, no gene assigned.

Subsystem: Chondroitin sulfate degradation